One subsystem of Path2Models BMID000000141439, a genome-scale metabolic model of Rhodopseudomonas palustris (strain ATCC BAA-98 / CGA009): 15 reactions and 12 genes.
The model assigns no subsystems; reactions are grouped by the KEGG pathway of their KEGG reaction, so a group may be only a fragment of its pathway. Arrows are two-way because the pipeline did not curate directions.

1. L-aspartate:oxygen oxidoreductase, EC 1.4.3.16
   H(+) + hydrogen peroxide + Iminoaspartate <-> dioxygen + L-aspartate(1-)  (intracellular)
   Genes: RPA1054

2. L-aspartate:NADP+ oxidoreductase (deaminating), EC 1.4.1.21
   H(+) + H(+) + Iminoaspartate + NADPH <-> L-aspartate(1-) + NADP(+)  (intracellular)
   Genes: RPA1054

3. L-aspartate:NAD+ oxidoreductase (deaminating), EC 1.4.1.21
   H(+) + H(+) + NADH(2-) + Iminoaspartate <-> L-aspartate(1-) + NAD(+)  (intracellular)
   Genes: RPA1054

4. deamido-NAD+:ammonia ligase (AMP-forming), EC 6.3.1.5, 6.3.5.1
   H(+) + diphosphate(3-) + AMP + NAD(+) <-> NH4(+) + ATP + deamido-NAD(2-)  (intracellular)
   Genes: RPA1986

5. Deamino-NAD+ nucleotidohydrolase, EC 3.6.1.22, 3.6.1.9
   H2O + deamido-NAD(2-) <-> 2 H(+) + AMP + nicotinate beta-D-ribonucleotide  (intracellular)
   Genes: RPA0613

6. Nicotinate-nucleotide:pyrophosphate phosphoribosyltransferase (carboxylating), EC 2.4.2.19
   2 H(+) + 5-phosphoribosyl diphosphate + quinolinate(2-) <-> diphosphate(3-) + CO(2) + nicotinate beta-D-ribonucleotide  (intracellular)
   Genes: RPA1053

7. Nicotinate D-ribonucleotide phosphohydrolase, EC 3.1.3.5
   nicotinate beta-D-ribonucleotide + H2O <-> beta-D-ribosylnicotinate + phosphate  (intracellular)
   Genes: RPA0955 or RPA2841

8. ATP:nicotinamide-nucleotide adenylyltransferase, EC 2.7.7.1, 2.7.7.18
   H(+) + nicotinate beta-D-ribonucleotide + ATP <-> diphosphate(3-) + deamido-NAD(2-)  (intracellular)
   Genes: RPA0165

9. Deamido-NAD+:L-glutamine amido-ligase (AMP-forming), EC 6.3.1.5, 6.3.5.1
   H2O + ATP + deamido-NAD(2-) + L-glutamine zwitterion <-> H(+) + diphosphate(3-) + AMP + NAD(+) + L-glutamate  (intracellular)
   Genes: RPA1986

10. NAD+ phosphohydrolase, EC 3.6.1.22, 3.6.1.9, 6.5.1.2
   H2O + NAD(+) <-> 2 H(+) + AMP + beta-nicotinamide D-ribonucleotide  (intracellular)
   Genes: RPA0613

11. ATP:nicotinamide-nucleotide adenylyltransferase, EC 2.7.7.1, 2.7.7.18
   H(+) + ATP + beta-nicotinamide D-ribonucleotide <-> diphosphate(3-) + NAD(+)  (intracellular)
   Genes: RPA0165

12. ATP:NAD+ 2'-phosphotransferase, EC 2.7.1.23
   H(+) + NADP(+) + ADP <-> ATP + NAD(+)  (intracellular)
   Genes: RPA3374 or RPA4180 or RPA4181 or RPA4182

13. NADPH:NAD+ oxidoreductase, EC 1.6.1.1, 1.6.1.2
   NADPH + NAD(+) <-> NADH(2-) + NADP(+)  (intracellular)
   Genes: RPA4180 or RPA4181 or RPA4182 or RPA3374

14. Nicotinamide ribonucleotide phosphohydrolase, EC 3.1.3.5
   H2O + beta-nicotinamide D-ribonucleotide <-> beta-nicotinamide D-riboside + phosphate  (intracellular)
   Genes: RPA0955 or RPA2841

15. glycerone phosphate:iminosuccinate alkyltransferase (cyclizing), EC 2.5.1.72
   Iminoaspartate + glycerone phosphate <-> 2 H2O + quinolinate(2-) + phosphate  (intracellular)
   Genes: RPA1055

Subsystem: Nicotinate and nicotinamide metabolism